One subsystem of Pseudomonas aeruginosa PAO1 SEED model (binfalse/BiVeS-SBML), a genome-scale metabolic model of Pseudomonas aeruginosa PAO1: 8 reactions and 9 genes.

- 2 H2O + NAD + 1-Pyrroline-5-carboxylate <=> NADH + L-Glutamate + H+ in the cytosol. L-1-Pyrroline-5-carboxylate:NAD+ oxidoreductase (EC 1.5.1.12), encoded by peg.783.
- 2-Oxoglutarate + N2-Succinyl-L-ornithine <=> L-Glutamate + N-Succinyl-L-glutamate 5-semialdehyde in the cytosol. N2-succinyl-L-ornithine:2-oxoglutarate 5-aminotransferase (EC 2.6.1.81), encoded by peg.896.
- H2O + N-Succinyl-L-glutamate <=> L-Glutamate + Succinate in the cytosol. N-succinyl-L-glutamate amidohydrolase (EC 3.5.1.96), encoded by peg.902.
- H2O + NAD + N-Succinyl-L-glutamate 5-semialdehyde <=> NADH + 2 H+ + N-Succinyl-L-glutamate in the cytosol. N-succinyl-L-glutamate 5-semialdehyde:NAD+ oxidoreductase (EC 1.2.1.71), encoded by peg.899.
- L-Arginine + Succinyl-CoA => CoA + H+ + N2-Succinyl-L-arginine in the cytosol. succinyl-CoA:L-arginine N2-succinyltransferase (EC 2.3.1.109), encoded by peg.898.
- 2 H2O + 2 H+ + N2-Succinyl-L-arginine => CO2 + 2 NH3 + N2-Succinyl-L-ornithine in the cytosol. N2-succinyl-L-arginine iminohydrolase (decarboxylating) (EC 3.5.3.23), encoded by peg.900.
- H2O + L-Arginine => NH3 + Citrulline in the cytosol. L-Arginine iminohydrolase (EC 3.5.3.6), encoded by peg.5168.
- Ornithine => NH3 + H+ + L-Proline in the cytosol. L-Ornithine ammonia-lyase(cyclizing) (EC 4.3.1.12), encoded by (peg.3861) or (peg.4905).

Subsystem: Arginine and Ornithine Degradation